749219.3 (emmamglass/Bacterial_Pathogens_GENRE_Database): Sulfur metabolism
Organism: Moraxella catarrhalis RH4
4 reactions and 5 genes.
The model file names no subsystems; reactions are grouped by the subsystem or pathway that their identifiers have in BiGG, VMH, KEGG or MetaCyc, so a group may be only a fragment of its pathway.
The model names genes by KEGG entries, such as svo:SVI_0091. These are probably homologs, not this organism's own genes.

1. thiosulfate:cyanide sulfurtranserase, EC 2.8.1.1
   HCN + H2S2O3 ⇌ Thiocyanate + Sulfite + H+  (cytosol)
   Genes: svo:SVI_0091

2. Phosphoadenylyl-Sulfate Reductase (Thioredoxin), EC 1.8.4.8
   3-phosphoadenylylsulfate + trdrd ⇌ Adenosine 3-5-bisphosphate + H+ + Sulfite + trdox  (cytosol)
   Genes: tsl:A3L11_09775 or mct:MCR_0095

3. alkanesulfonate, reduced-FMN:oxygen oxidoreductase, EC 1.14.14.5
   Alkanesulfonate + O2 + FMNH2 ⇌ H2O + FMN + Sulfite + RCHO  (cytosol)
   Genes: pam:PANA_1376

4. hydrogen-sulfide:flavocytochrome c oxidoreductase, EC 1.8.2.3
   2 Cytochrome c3+ + H2S ⇌ S + H+ + 2 Cytochrome c2+  (cytosol)
   Genes: tvi:Thivi_1726